phaeogem Ectocarpus sp2 MALE, a genome-scale metabolic model of Ectocarpus: subsystems with one or two reactions (part 6 of 11)

- D-erythro-7,8-dihydroneopterin => glycolaldehyde + 6-(hydroxymethyl)-7,8-dihydropterin in the cytosol. 2-Amino-4-hydroxy-6-(D-erythro-1,2,3-trihydroxypropyl)-7,8-, encoded by Ecto_sp2_M_contig130_2197_1.
- 6-[1-hydroxyethyl]-7-methyl-7,8-dihydropterin + ATP => AMP + [1-(2-amino-7-methyl-4-oxo-7,8-dihydro-3H-pteridin-6-yl)]ethyl diphosphate + H+ in the cytosol. RXN-15733, encoded by Ecto_sp2_M_contig130_2197_1.
Subsystem: tetrahydromethanopterin biosynthesis

- 6-(hydroxymethyl)-7,8-dihydropterin + ATP => H+ + (7,8-dihydropterin-6-yl)methyl diphosphate + AMP in the cytosol. ATP:2-amino-4-hydroxy-6-hydroxymethyl-7,8-dihydropteridine, encoded by Ecto_sp2_M_contig130_2197_1.
Subsystem: 6-hydroxymethyl-dihydropterin diphosphate biosynthesis V (Pyrococcus)

- (7,8-dihydropterin-6-yl)methyl diphosphate + 4-aminobenzoate => 7,8-dihydropteroate + diphosphate in the cytosol. 2-Amino-4-hydroxy-6-hydroxymethyl-7,8-dihydropteridine-, encoded by Ecto_sp2_M_contig130_2197_1.
- L-glutamate + tetrahydropteroate + ATP => 5,6,7,8-tetrahydrofolate + phosphate + ADP + H+ in the cytosol. RXN2DNV-43, encoded by Ecto_sp2_M_contig569_12366_1.
Subsystem: tetrahydrofolate biosynthesis II

- protoheme + (2E,6E)-farnesyl diphosphate + H2O => ferroheme o + diphosphate in the cytosol. heme o biosynthesis, encoded by Ecto_sp2_M_contig171_4355_1.
Subsystem: heme a biosynthesis

- H+ + L-histidine => CO2 + histamine in the cytosol. L-Histidine carboxy-lyase, encoded by Ecto_sp2_M_contig3711_9427_1.
Subsystem: histamine biosynthesis

- all apo-acyl carrier proteins + CoA => adenosine 3',5'-bisphosphate + all holo-acyl carrier proteins + H+ in the cytosol. holo-[acyl-carrier-protein] synthase, encoded by (Ecto_sp2_M_contig144_3051_1) or (Ecto_sp2_M_contig622_13054_1) or (Ecto_sp2_M_contig622_13053_1).
Subsystem: acyl carrier protein activation

- all apo-acyl carrier proteins + CoA => adenosine 3',5'-bisphosphate + all holo-acyl carrier proteins + H+ in the cytosol. holo-[acyl-carrier-protein] synthase, encoded by (Ecto_sp2_M_contig144_3051_1) or (Ecto_sp2_M_contig622_13054_1) or (Ecto_sp2_M_contig622_13053_1).
Subsystem: acyl carrier protein metabolism

- protoheme + an apo-[c-type cytochrome] with reduced L-cysteine residues => a c-type cytochrome in the cytosol. cytochrome c heme-lyase, encoded by (Ecto_sp2_M_contig7127_14139_1) or (Ecto_sp2_M_contig12682_1952_1 and Ecto_sp2_M_contig22103_6183_1) or (Ecto_sp2_M_contig12682_1952_1).
Subsystem: cytochrome c biogenesis (system II type)

- protoheme + an apo-[c-type cytochrome] with reduced L-cysteine residues => a c-type cytochrome in the cytosol. cytochrome c heme-lyase, encoded by (Ecto_sp2_M_contig7127_14139_1) or (Ecto_sp2_M_contig12682_1952_1 and Ecto_sp2_M_contig22103_6183_1) or (Ecto_sp2_M_contig12682_1952_1).
Subsystem: cytochrome c biogenesis (system III type)

- 5-methyltetrahydropteroyl tri-L-glutamate + L-homocysteine => tetrahydropteroyl tri-L-glutamate + L-methionine in the cytosol. 5-methyltetrahydropteroyltri-L-glutamate:L-homocysteine S-methyltransferase, encoded by (Ecto_sp2_M_contig567_12330_1 and Ecto_sp2_M_contig567_12331_1) or (Ecto_sp2_M_contig567_12330_1) or (Ecto_sp2_M_contig567_12331_1).
- a 5-methyltetrahydrofolate + L-homocysteine => L-methionine + a tetrahydrofolate in the cytosol. 5-Methyltetrahydrofolate:L-homocysteine S-methyltransferase, encoded by Ecto_sp2_M_contig567_12330_1 and Ecto_sp2_M_contig567_12331_1.
Subsystem: L-methionine biosynthesis III

- 5-methyltetrahydropteroyl tri-L-glutamate + L-homocysteine => tetrahydropteroyl tri-L-glutamate + L-methionine in the cytosol. 5-methyltetrahydropteroyltri-L-glutamate:L-homocysteine S-methyltransferase, encoded by (Ecto_sp2_M_contig567_12330_1 and Ecto_sp2_M_contig567_12331_1) or (Ecto_sp2_M_contig567_12330_1) or (Ecto_sp2_M_contig567_12331_1).
- ATP + L-methionine + H2O => S-adenosyl-L-methionine + phosphate + diphosphate in the cytosol. ATP:L-methione S-adenosyltransferase, encoded by Ecto_sp2_M_contig515_11607_1.
Subsystem: S-adenosyl-L-methionine salvage I

- L-homoserine + ATP => O-phospho-L-homoserine + ADP + H+ in the cytosol. ATP:L-homoserine O-phosphotransferase, encoded by (Ecto_sp2_M_contig802_15021_1) or (Ecto_sp2_M_contig3326_8750_1).
- O-phospho-L-homoserine + H2O => phosphate + L-threonine in the cytosol. O-Phospho-L-homoserine phospho-lyase (adding water), encoded by Ecto_sp2_M_contig7875_14877_1.
Subsystem: L-threonine biosynthesis

- (S)-4-hydroxymandelonitrile => 4-hydroxybenzaldehyde + hydrogen cyanide in the cytosol. 4-Hydroxymandelonitrile hydroxybenzaldehyde-lyase, encoded by (Ecto_sp2_M_contig3894_9745_1) or (Ecto_sp2_M_contig7859_14866_1).
Subsystem: dhurrin degradation

- (S)-3-hydroxy-3-methylglutaryl-CoA => acetoacetate + acetyl-CoA in the cytosol. (S)-3-Hydroxy-3-methylglutaryl-CoA acetoacetate-lyase, encoded by (Ecto_sp2_M_contig2702_7460_1) or (Ecto_sp2_M_contig1629_3987_1).
Subsystem: mevalonate degradation

- acetoacetyl-CoA + H2O + acetyl-CoA <=> H+ + CoA + (S)-3-hydroxy-3-methylglutaryl-CoA in the cytosol. (S)-3-Hydroxy-3-methylglutaryl-CoA acetoacetyl-CoA-lyase, encoded by (Ecto_sp2_M_contig1036_295_1) or (Ecto_sp2_M_contig2796_7646_1) or (Ecto_sp2_M_contig509_11527_1).
- (S)-3-hydroxy-3-methylglutaryl-CoA <=> H2O + 3-methylglutaconyl-CoA in the cytosol. (S)-3-Hydroxy-3-methylglutaryl-CoA hydro-lyase, encoded by Ecto_sp2_M_contig3453_8967_1.
Subsystem: ferrichrome A biosynthesis

- D-glycerate + NAD(P)+ <=> hydroxypyruvate + NAD(P)H + H+ in the cytosol. hydroxypyruvate reductase, encoded by (Ecto_sp2_M_contig14161_2914_1) or (Ecto_sp2_M_contig12220_1666_1).
Subsystem: L-serine biosynthesis II

- chorismate <=> isochorismate in the cytosol. Chorismate hydroxymutase, encoded by (Ecto_sp2_M_contig17968_4738_1 and Ecto_sp2_M_contig16962_4296_1 and Ecto_sp2_M_contig13876_2722_1) or (Ecto_sp2_M_contig7192_14196_1) or (Ecto_sp2_M_contig926_16196_1) or (Ecto_sp2_M_contig17968_4738_1) or (Ecto_sp2_M_contig13876_2722_1).
Subsystem: 2,3-dihydroxybenzoate biosynthesis

- chorismate <=> isochorismate in the cytosol. Chorismate hydroxymutase, encoded by (Ecto_sp2_M_contig17968_4738_1 and Ecto_sp2_M_contig16962_4296_1 and Ecto_sp2_M_contig13876_2722_1) or (Ecto_sp2_M_contig7192_14196_1) or (Ecto_sp2_M_contig926_16196_1) or (Ecto_sp2_M_contig17968_4738_1) or (Ecto_sp2_M_contig13876_2722_1).
Subsystem: salicylate biosynthesis I

- chorismate <=> isochorismate in the cytosol. Chorismate hydroxymutase, encoded by (Ecto_sp2_M_contig17968_4738_1 and Ecto_sp2_M_contig16962_4296_1 and Ecto_sp2_M_contig13876_2722_1) or (Ecto_sp2_M_contig7192_14196_1) or (Ecto_sp2_M_contig926_16196_1) or (Ecto_sp2_M_contig17968_4738_1) or (Ecto_sp2_M_contig13876_2722_1).
Subsystem: salicylate biosynthesis II

- 2-dehydro-3-deoxy-D-gluconate 6-phosphate => D-glyceraldehyde 3-phosphate + pyruvate in the cytosol. 2-dehydro-3-deoxy-D-gluconate-6-phosphate, encoded by (predicted_Ecto_sp8_S_contig3394_15898_1_vs_Ecto-sp2_M_contig693) or (predicted_Ecto_sp5_F_contig2997_7834_1_vs_Ecto-sp2_M_contig693) or (predicted_Ecto_sp3_F_contig4445_11535_1_vs_Ecto-sp2_M_contig693) or (predicted_P_lacustris_contig229_6828_1_vs_Ecto-sp2_M_contig693) or (predicted_Ecto_sp9_F_contig1055_508_1_vs_Ecto-sp2_M_contig693) or (predicted_Ec_27_004070_1_vs_Ecto-sp2_M_contig693) or (predicted_Ecto_sp1_M_contig2359_6303_1_vs_Ecto-sp2_M_contig693) or (predicted_Ecto_sp6_S_contig3_9125_1_vs_Ecto-sp2_M_contig693) or (predicted_E_siliculosus_1a_M_contig76_15737_1_vs_Ecto-sp2_M_contig693) or (predicted_E_fasciculatus_M_contig31_10409_1_vs_Ecto-sp2_M_contig693) or (predicted_E_crouaniorum_2c_M_contig2_5419_1_vs_Ecto-sp2_M_contig693).
Subsystem: 3,6-anhydro-alpha-L-galactopyranose degradation

- 2-dehydro-3-deoxy-D-gluconate 6-phosphate => D-glyceraldehyde 3-phosphate + pyruvate in the cytosol. 2-dehydro-3-deoxy-D-gluconate-6-phosphate, encoded by (predicted_Ecto_sp8_S_contig3394_15898_1_vs_Ecto-sp2_M_contig693) or (predicted_Ecto_sp5_F_contig2997_7834_1_vs_Ecto-sp2_M_contig693) or (predicted_Ecto_sp3_F_contig4445_11535_1_vs_Ecto-sp2_M_contig693) or (predicted_P_lacustris_contig229_6828_1_vs_Ecto-sp2_M_contig693) or (predicted_Ecto_sp9_F_contig1055_508_1_vs_Ecto-sp2_M_contig693) or (predicted_Ec_27_004070_1_vs_Ecto-sp2_M_contig693) or (predicted_Ecto_sp1_M_contig2359_6303_1_vs_Ecto-sp2_M_contig693) or (predicted_Ecto_sp6_S_contig3_9125_1_vs_Ecto-sp2_M_contig693) or (predicted_E_siliculosus_1a_M_contig76_15737_1_vs_Ecto-sp2_M_contig693) or (predicted_E_fasciculatus_M_contig31_10409_1_vs_Ecto-sp2_M_contig693) or (predicted_E_crouaniorum_2c_M_contig2_5419_1_vs_Ecto-sp2_M_contig693).
Subsystem: 4-deoxy-L-threo-hex-4-enopyranuronate degradation

- 2-dehydro-3-deoxy-D-gluconate 6-phosphate => D-glyceraldehyde 3-phosphate + pyruvate in the cytosol. 2-dehydro-3-deoxy-D-gluconate-6-phosphate, encoded by (predicted_Ecto_sp8_S_contig3394_15898_1_vs_Ecto-sp2_M_contig693) or (predicted_Ecto_sp5_F_contig2997_7834_1_vs_Ecto-sp2_M_contig693) or (predicted_Ecto_sp3_F_contig4445_11535_1_vs_Ecto-sp2_M_contig693) or (predicted_P_lacustris_contig229_6828_1_vs_Ecto-sp2_M_contig693) or (predicted_Ecto_sp9_F_contig1055_508_1_vs_Ecto-sp2_M_contig693) or (predicted_Ec_27_004070_1_vs_Ecto-sp2_M_contig693) or (predicted_Ecto_sp1_M_contig2359_6303_1_vs_Ecto-sp2_M_contig693) or (predicted_Ecto_sp6_S_contig3_9125_1_vs_Ecto-sp2_M_contig693) or (predicted_E_siliculosus_1a_M_contig76_15737_1_vs_Ecto-sp2_M_contig693) or (predicted_E_fasciculatus_M_contig31_10409_1_vs_Ecto-sp2_M_contig693) or (predicted_E_crouaniorum_2c_M_contig2_5419_1_vs_Ecto-sp2_M_contig693).
Subsystem: D-galacturonate degradation I

- 2-dehydro-3-deoxy-D-gluconate 6-phosphate => D-glyceraldehyde 3-phosphate + pyruvate in the cytosol. 2-dehydro-3-deoxy-D-gluconate-6-phosphate, encoded by (predicted_Ecto_sp8_S_contig3394_15898_1_vs_Ecto-sp2_M_contig693) or (predicted_Ecto_sp5_F_contig2997_7834_1_vs_Ecto-sp2_M_contig693) or (predicted_Ecto_sp3_F_contig4445_11535_1_vs_Ecto-sp2_M_contig693) or (predicted_P_lacustris_contig229_6828_1_vs_Ecto-sp2_M_contig693) or (predicted_Ecto_sp9_F_contig1055_508_1_vs_Ecto-sp2_M_contig693) or (predicted_Ec_27_004070_1_vs_Ecto-sp2_M_contig693) or (predicted_Ecto_sp1_M_contig2359_6303_1_vs_Ecto-sp2_M_contig693) or (predicted_Ecto_sp6_S_contig3_9125_1_vs_Ecto-sp2_M_contig693) or (predicted_E_siliculosus_1a_M_contig76_15737_1_vs_Ecto-sp2_M_contig693) or (predicted_E_fasciculatus_M_contig31_10409_1_vs_Ecto-sp2_M_contig693) or (predicted_E_crouaniorum_2c_M_contig2_5419_1_vs_Ecto-sp2_M_contig693).
Subsystem: D-glucosaminate degradation

- 2-dehydro-3-deoxy-D-gluconate 6-phosphate => D-glyceraldehyde 3-phosphate + pyruvate in the cytosol. 2-dehydro-3-deoxy-D-gluconate-6-phosphate, encoded by (predicted_Ecto_sp8_S_contig3394_15898_1_vs_Ecto-sp2_M_contig693) or (predicted_Ecto_sp5_F_contig2997_7834_1_vs_Ecto-sp2_M_contig693) or (predicted_Ecto_sp3_F_contig4445_11535_1_vs_Ecto-sp2_M_contig693) or (predicted_P_lacustris_contig229_6828_1_vs_Ecto-sp2_M_contig693) or (predicted_Ecto_sp9_F_contig1055_508_1_vs_Ecto-sp2_M_contig693) or (predicted_Ec_27_004070_1_vs_Ecto-sp2_M_contig693) or (predicted_Ecto_sp1_M_contig2359_6303_1_vs_Ecto-sp2_M_contig693) or (predicted_Ecto_sp6_S_contig3_9125_1_vs_Ecto-sp2_M_contig693) or (predicted_E_siliculosus_1a_M_contig76_15737_1_vs_Ecto-sp2_M_contig693) or (predicted_E_fasciculatus_M_contig31_10409_1_vs_Ecto-sp2_M_contig693) or (predicted_E_crouaniorum_2c_M_contig2_5419_1_vs_Ecto-sp2_M_contig693).
Subsystem: Entner-Doudoroff shunt

- 2-dehydro-3-deoxy-D-gluconate 6-phosphate => D-glyceraldehyde 3-phosphate + pyruvate in the cytosol. 2-dehydro-3-deoxy-D-gluconate-6-phosphate, encoded by (predicted_Ecto_sp8_S_contig3394_15898_1_vs_Ecto-sp2_M_contig693) or (predicted_Ecto_sp5_F_contig2997_7834_1_vs_Ecto-sp2_M_contig693) or (predicted_Ecto_sp3_F_contig4445_11535_1_vs_Ecto-sp2_M_contig693) or (predicted_P_lacustris_contig229_6828_1_vs_Ecto-sp2_M_contig693) or (predicted_Ecto_sp9_F_contig1055_508_1_vs_Ecto-sp2_M_contig693) or (predicted_Ec_27_004070_1_vs_Ecto-sp2_M_contig693) or (predicted_Ecto_sp1_M_contig2359_6303_1_vs_Ecto-sp2_M_contig693) or (predicted_Ecto_sp6_S_contig3_9125_1_vs_Ecto-sp2_M_contig693) or (predicted_E_siliculosus_1a_M_contig76_15737_1_vs_Ecto-sp2_M_contig693) or (predicted_E_fasciculatus_M_contig31_10409_1_vs_Ecto-sp2_M_contig693) or (predicted_E_crouaniorum_2c_M_contig2_5419_1_vs_Ecto-sp2_M_contig693).
Subsystem: D-fructuronate degradation

- L-kynurenine + dioxygen + NADPH + H+ => 3-hydroxy-L-kynurenine + H2O + NADP+ in the cytosol. Kynurenine 3-monooxygenase, encoded by (Ecto_sp2_M_contig9519_16429_1 and Ecto_sp2_M_contig3608_9252_1) or (Ecto_sp2_M_contig3896_9747_1) or (Ecto_sp2_M_contig24928_6935_1) or (Ecto_sp2_M_contig7028_14029_1) or (Ecto_sp2_M_contig553_12145_1) or (Ecto_sp2_M_contig9519_16429_1) or (Ecto_sp2_M_contig215_5975_1) or (Ecto_sp2_M_contig3608_9252_1) or (Ecto_sp2_M_contig21223_5890_1) or (Ecto_sp2_M_contig169_4269_1).
- L-tryptophan + dioxygen => N-Formyl-L-kynurenine in the cytosol. D-tryptophan:oxygen 2,3-oxidoreductase (decyclizing), encoded by Ecto_sp2_M_contig7045_14054_1.
Subsystem: L-tryptophan degradation to 2-amino-3-carboxymuconate semialdehyde

- L-kynurenine + dioxygen + NADPH + H+ => 3-hydroxy-L-kynurenine + H2O + NADP+ in the cytosol. Kynurenine 3-monooxygenase, encoded by (Ecto_sp2_M_contig9519_16429_1 and Ecto_sp2_M_contig3608_9252_1) or (Ecto_sp2_M_contig3896_9747_1) or (Ecto_sp2_M_contig24928_6935_1) or (Ecto_sp2_M_contig7028_14029_1) or (Ecto_sp2_M_contig553_12145_1) or (Ecto_sp2_M_contig9519_16429_1) or (Ecto_sp2_M_contig215_5975_1) or (Ecto_sp2_M_contig3608_9252_1) or (Ecto_sp2_M_contig21223_5890_1) or (Ecto_sp2_M_contig169_4269_1).
- L-tryptophan + dioxygen => N-Formyl-L-kynurenine in the cytosol. D-tryptophan:oxygen 2,3-oxidoreductase (decyclizing), encoded by Ecto_sp2_M_contig7045_14054_1.
Subsystem: 3-hydroxy-4-methyl-anthranilate biosynthesis I

- L-kynurenine + dioxygen + NADPH + H+ => 3-hydroxy-L-kynurenine + H2O + NADP+ in the cytosol. Kynurenine 3-monooxygenase, encoded by (Ecto_sp2_M_contig9519_16429_1 and Ecto_sp2_M_contig3608_9252_1) or (Ecto_sp2_M_contig3896_9747_1) or (Ecto_sp2_M_contig24928_6935_1) or (Ecto_sp2_M_contig7028_14029_1) or (Ecto_sp2_M_contig553_12145_1) or (Ecto_sp2_M_contig9519_16429_1) or (Ecto_sp2_M_contig215_5975_1) or (Ecto_sp2_M_contig3608_9252_1) or (Ecto_sp2_M_contig21223_5890_1) or (Ecto_sp2_M_contig169_4269_1).
- L-tryptophan + dioxygen => N-Formyl-L-kynurenine in the cytosol. D-tryptophan:oxygen 2,3-oxidoreductase (decyclizing), encoded by Ecto_sp2_M_contig7045_14054_1.
Subsystem: 3-hydroxy-4-methyl-anthranilate biosynthesis II

- L-fuconate => 2-dehydro-3-deoxy-L-fuconate + H2O in the cytosol. L-fuconate dehydratase, encoded by predicted_Ecto_sp12_S_contig81731_44298_1_vs_Ecto-sp2_M_contig24348.
- α-L-fucopyranose <=> β-L-fucopyranose in the cytosol. RXN0-5298, encoded by Ecto_sp2_M_contig240_6690_1.
Subsystem: L-fucose degradation II

- β-D-fructofuranose 6-phosphate + L-glutamine <=> D-glucosamine 6-phosphate + L-glutamate in the cytosol. D-fructose-6-phosphate amidotransferase, encoded by (Ecto_sp2_M_contig13884_2735_1) or (Ecto_sp2_M_contig6536_13459_1) or (Ecto_sp2_M_contig13460_2466_1 and Ecto_sp2_M_contig6536_13459_1) or (Ecto_sp2_M_contig13460_2466_1).
Subsystem: CMP-legionaminate biosynthesis I

- xylitol + NADP+ <=> L-xylulose + NADPH + H+ in the cytosol. Xylitol:NADP+ 4-oxidoreductase (L-xylulose-forming), encoded by (Ecto_sp2_M_contig5077_11508_1) or (Ecto_sp2_M_contig4053_10008_1 and Ecto_sp2_M_contig2362_6586_1) or (Ecto_sp2_M_contig4053_10008_1) or (Ecto_sp2_M_contig2362_6586_1) or (Ecto_sp2_M_contig4053_10008_1 and Ecto_sp2_M_contig5077_11508_1 and Ecto_sp2_M_contig2362_6586_1).
Subsystem: L-arabinose degradation II

- (3S)-2,3-epoxy-2,3-dihydrosqualene => lanosterol in the cytosol. (S)-2,3-Epoxysqualene mutase (cyclizing, lanosterol-forming), encoded by (Ecto_sp2_M_contig26235_7278_1) or (Ecto_sp2_M_contig3689_9385_1) or (Ecto_sp2_M_contig3689_9385_1 and Ecto_sp2_M_contig26235_7278_1 and Ecto_sp2_M_contig3689_9384_1) or (Ecto_sp2_M_contig3689_9384_1).
Subsystem: lanosterol biosynthesis

- (3R,6R)-1,3,4,6-tetrachlorocyclohexa-1,4-diene + H2O => (1S,4R)-2,4,5-trichloro-2,5-cyclohexadiene-1-diol + chloride + H+ in the cytosol. 1,3,4,6-Tetrachloro-1,4-cyclohexadiene chlorohydrolase, encoded by Ecto_sp2_M_contig10523_416_1.
- (1S,4R)-2,4,5-trichloro-2,5-cyclohexadiene-1-diol + H2O => (1S,4S)-2,5-dichloro-2,5-cyclohexadiene-1,4-diol + chloride + H+ in the cytosol. rxn03671, encoded by Ecto_sp2_M_contig10523_416_1.
Subsystem: gamma-hexachlorocyclohexane degradation

- dioxygen + linoleate => (13S)-HPODE in the cytosol. Linoleate:oxygen 13-oxidoreductase, encoded by (Ecto_sp2_M_contig959_16492_1) or (Ecto_sp2_M_contig904_16008_1) or (Ecto_sp2_M_contig8105_15103_1) or (Ecto_sp2_M_contig4506_10665_1) or (Ecto_sp2_M_contig1712_4370_1).
- dioxygen + α-linolenate => 13(S)-HPOTE in the cytosol. rxn07659, encoded by (Ecto_sp2_M_contig904_16008_1) or (Ecto_sp2_M_contig959_16492_1) or (Ecto_sp2_M_contig8105_15103_1) or (Ecto_sp2_M_contig4506_10665_1) or (Ecto_sp2_M_contig1712_4370_1).
Subsystem: traumatin and (Z)-3-hexen-1-yl acetate biosynthesis

- dioxygen + linoleate => (13S)-HPODE in the cytosol. Linoleate:oxygen 13-oxidoreductase, encoded by (Ecto_sp2_M_contig959_16492_1) or (Ecto_sp2_M_contig904_16008_1) or (Ecto_sp2_M_contig8105_15103_1) or (Ecto_sp2_M_contig4506_10665_1) or (Ecto_sp2_M_contig1712_4370_1).
Subsystem: divinyl ether biosynthesis II

- malonyl-CoA + a soluble [acyl-carrier protein] => CoA + a malonyl-[acp] in the cytosol. malonyl-ACP:[acyl-carrier-protein] transferase, encoded by (Ecto_sp2_M_contig311_8349_1) or (Ecto_sp2_M_contig871_15695_1).
Subsystem: fatty acid biosynthesis (plant mitochondria)

- malonyl-CoA + a soluble [acyl-carrier protein] => CoA + a malonyl-[acp] in the cytosol. malonyl-ACP:[acyl-carrier-protein] transferase, encoded by (Ecto_sp2_M_contig311_8349_1) or (Ecto_sp2_M_contig871_15695_1).
Subsystem: mupirocin biosynthesis

- H+ + malonyl-CoA => acetyl-CoA + CO2 in the cytosol. Malonyl-CoA carboxy-lyase, encoded by (Ecto_sp2_M_contig904_16008_1) or (Ecto_sp2_M_contig1343_2447_1).
Subsystem: tetracenomycin C biosynthesis

- phosphate + maltose => β-D-glucopyranose 1-phosphate + D-glucopyranose in the cytosol. Maltose:orthophosphate 1-beta-D-glucosyltransferase, encoded by predicted_S_firma_M_contig2633_8621_1_vs_Ecto-sp2_M_contig30021.
Subsystem: maltose degradation

- D-mannitol 1-phosphate + NAD+ <=> H+ + β-D-fructofuranose 6-phosphate + NADH in the cytosol. D-Mannitol-1-phosphate:NAD+ 5-oxidoreductase, encoded by Ecto_sp2_M_contig6804_13784_1.
Subsystem: mannitol degradation I

- D-mannopyranose 6-phosphate <=> β-D-fructofuranose 6-phosphate in the cytosol. D-mannose-6-phosphate aldose-ketose-isomerase, encoded by (Ecto_sp2_M_contig13432_2449_1) or (Ecto_sp2_M_contig2837_7740_1) or (Ecto_sp2_M_contig1934_5239_1) or (Ecto_sp2_M_contig13432_2449_1 and Ecto_sp2_M_contig2837_7740_1 and Ecto_sp2_M_contig747_14486_1 and Ecto_sp2_M_contig8619_15616_1) or (Ecto_sp2_M_contig8619_15616_1) or (Ecto_sp2_M_contig747_14486_1).
Subsystem: mannitol degradation II

- D-mannopyranose 6-phosphate <=> β-D-fructofuranose 6-phosphate in the cytosol. D-mannose-6-phosphate aldose-ketose-isomerase, encoded by (Ecto_sp2_M_contig13432_2449_1) or (Ecto_sp2_M_contig2837_7740_1) or (Ecto_sp2_M_contig1934_5239_1) or (Ecto_sp2_M_contig13432_2449_1 and Ecto_sp2_M_contig2837_7740_1 and Ecto_sp2_M_contig747_14486_1 and Ecto_sp2_M_contig8619_15616_1) or (Ecto_sp2_M_contig8619_15616_1) or (Ecto_sp2_M_contig747_14486_1).
Subsystem: PWY3O-1743

- D-mannopyranose 6-phosphate <=> β-D-fructofuranose 6-phosphate in the cytosol. D-mannose-6-phosphate aldose-ketose-isomerase, encoded by (Ecto_sp2_M_contig13432_2449_1) or (Ecto_sp2_M_contig2837_7740_1) or (Ecto_sp2_M_contig1934_5239_1) or (Ecto_sp2_M_contig13432_2449_1 and Ecto_sp2_M_contig2837_7740_1 and Ecto_sp2_M_contig747_14486_1 and Ecto_sp2_M_contig8619_15616_1) or (Ecto_sp2_M_contig8619_15616_1) or (Ecto_sp2_M_contig747_14486_1).
Subsystem: mannitol biosynthesis

- D-mannopyranose 6-phosphate <=> β-D-fructofuranose 6-phosphate in the cytosol. D-mannose-6-phosphate aldose-ketose-isomerase, encoded by (Ecto_sp2_M_contig13432_2449_1) or (Ecto_sp2_M_contig2837_7740_1) or (Ecto_sp2_M_contig1934_5239_1) or (Ecto_sp2_M_contig13432_2449_1 and Ecto_sp2_M_contig2837_7740_1 and Ecto_sp2_M_contig747_14486_1 and Ecto_sp2_M_contig8619_15616_1) or (Ecto_sp2_M_contig8619_15616_1) or (Ecto_sp2_M_contig747_14486_1).
- α-D-glucose 6-phosphate <=> β-D-fructofuranose 6-phosphate in the cytosol. beta-D-Glucose 6-phosphate ketol-isomerase, encoded by (Ecto_sp2_M_contig8525_15536_1) or (Ecto_sp2_M_contig5460_12044_1).
Subsystem: 1,5-anhydrofructose degradation

- D-mannopyranose 6-phosphate <=> β-D-fructofuranose 6-phosphate in the cytosol. D-mannose-6-phosphate aldose-ketose-isomerase, encoded by (Ecto_sp2_M_contig13432_2449_1) or (Ecto_sp2_M_contig2837_7740_1) or (Ecto_sp2_M_contig1934_5239_1) or (Ecto_sp2_M_contig13432_2449_1 and Ecto_sp2_M_contig2837_7740_1 and Ecto_sp2_M_contig747_14486_1 and Ecto_sp2_M_contig8619_15616_1) or (Ecto_sp2_M_contig8619_15616_1) or (Ecto_sp2_M_contig747_14486_1).
Subsystem: D-mannose degradation I

- α-D-mannose 1-phosphate <=> D-mannopyranose 6-phosphate in the cytosol. D-Mannose 6-phosphate 1,6-phosphomutase, encoded by Ecto_sp2_M_contig2760_7573_1.
- D-mannopyranose 6-phosphate <=> β-D-fructofuranose 6-phosphate in the cytosol. D-mannose-6-phosphate aldose-ketose-isomerase, encoded by (Ecto_sp2_M_contig13432_2449_1) or (Ecto_sp2_M_contig2837_7740_1) or (Ecto_sp2_M_contig1934_5239_1) or (Ecto_sp2_M_contig13432_2449_1 and Ecto_sp2_M_contig2837_7740_1 and Ecto_sp2_M_contig747_14486_1 and Ecto_sp2_M_contig8619_15616_1) or (Ecto_sp2_M_contig8619_15616_1) or (Ecto_sp2_M_contig747_14486_1).
Subsystem: beta-(1,4)-mannan degradation

- α-D-mannose 1-phosphate <=> D-mannopyranose 6-phosphate in the cytosol. D-Mannose 6-phosphate 1,6-phosphomutase, encoded by Ecto_sp2_M_contig2760_7573_1.
- D-mannopyranose 6-phosphate <=> β-D-fructofuranose 6-phosphate in the cytosol. D-mannose-6-phosphate aldose-ketose-isomerase, encoded by (Ecto_sp2_M_contig13432_2449_1) or (Ecto_sp2_M_contig2837_7740_1) or (Ecto_sp2_M_contig1934_5239_1) or (Ecto_sp2_M_contig13432_2449_1 and Ecto_sp2_M_contig2837_7740_1 and Ecto_sp2_M_contig747_14486_1 and Ecto_sp2_M_contig8619_15616_1) or (Ecto_sp2_M_contig8619_15616_1) or (Ecto_sp2_M_contig747_14486_1).
Subsystem: beta-1,4-D-mannosyl-N-acetyl-D-glucosamine degradation

- a reduced thioredoxin + 2-oxo-3-sulfanylpropanoate => pyruvate + hydrogen sulfide + an oxidized thioredoxin in the cytosol. 3-mercaptopyruvate:cyanide sulfurtransferase, encoded by (predicted_S_latissima_F_contig523_12962_1_vs_Ecto-sp2_M_contig1964) or (predicted_S_fusiforme_g9068_t1_vs_Ecto-sp2_M_contig1964) or (predicted_Ecto_sp8_S_contig12643_2911_1_vs_Ecto-sp2_M_contig1964) or (predicted_Ecto_sp13_S_contig2157_7288_1_vs_Ecto-sp2_M_contig4360) or (predicted_SJ16682_vs_Ecto-sp2_M_contig4360) or (predicted_Ecto_sp1_M_contig329_8813_1_vs_Ecto-sp2_M_contig4360) or (predicted_F_serratus_M_contig254_8156_1_vs_Ecto-sp2_M_contig1964) or (predicted_SJ00307_vs_Ecto-sp2_M_contig1964) or (predicted_Ecto_sp13_S_contig8106_19451_1_vs_Ecto-sp2_M_contig1964) or (predicted_C_okamuranus_10746_vs_Ecto-sp2_M_contig4360) or (predicted_S_fusiforme_g1139_t1_vs_Ecto-sp2_M_contig4360) or (predicted_Ecto_sp1_M_contig50_12348_1_vs_Ecto-sp2_M_contig1964).
Subsystem: L-cysteine degradation III

- (R)-methylmalonyl-CoA <=> succinyl-CoA in the cytosol. (R)-2-Methyl-3-oxopropanoyl-CoA CoA-carbonylmutase, encoded by Ecto_sp2_M_contig9802_16687_1.
- ATP + propanoyl-CoA + hydrogencarbonate <=> phosphate + ADP + H+ + (S)-methylmalonyl-CoA in the cytosol. Propanoyl-CoA:carbon-dioxide ligase (ADP-forming), encoded by (Ecto_sp2_M_contig5139_11591_1) or (Ecto_sp2_M_contig2892_7860_1) or (Ecto_sp2_M_contig2540_7068_1) or (Ecto_sp2_M_contig2962_8021_1) or (Ecto_sp2_M_contig5139_11591_1 and Ecto_sp2_M_contig2892_7860_1) or (Ecto_sp2_M_contig15699_3710_1) or (Ecto_sp2_M_contig2365_6592_1) or (Ecto_sp2_M_contig6429_13321_1) or (Ecto_sp2_M_contig1290_2124_1).
Subsystem: propanoyl CoA degradation I

- (R)-methylmalonyl-CoA <=> succinyl-CoA in the cytosol. (R)-2-Methyl-3-oxopropanoyl-CoA CoA-carbonylmutase, encoded by Ecto_sp2_M_contig9802_16687_1.
Subsystem: conversion of succinate to propanoate

- S-methyl-5'-thioadenosine + H2O => 5-(methylsulfanyl)-D-ribose + adenine in the cytosol. Methylthioadenosine methylthioribohydrolase, encoded by (Ecto_sp2_M_contig3339_8775_1) or (Ecto_sp2_M_contig3006_8140_1 and Ecto_sp2_M_contig1980_5397_1).
Subsystem: S-methyl-5'-thioadenosine degradation IV

- S-methyl-L-methionine + L-homocysteine => H+ + 2 L-methionine in the cytosol. Homocysteine Methyltransferase, encoded by (Ecto_sp2_M_contig9443_16356_1) or (Ecto_sp2_M_contig3269_8641_1) or (Ecto_sp2_M_contig585_12570_1) or (Ecto_sp2_M_contig2151_5981_1 and Ecto_sp2_M_contig3269_8641_1) or (Ecto_sp2_M_contig2151_5981_1).
Subsystem: S-methyl-L-methionine cycle

- a diphospho-5'-ribonucleotide-[mRNA] + GTP + H+ => a 5'-(5'-triphosphoguanosine)-(nucleotide)-[mRNA] + diphosphate in the cytosol. GTP:mRNA guanylyltransferase, encoded by (Ecto_sp2_M_contig1272_1985_1) or (Ecto_sp2_M_contig3646_9318_1).
- S-adenosyl-L-methionine + a 5'-(5'-triphosphoguanosine)-(nucleotide)-[mRNA] => S-adenosyl-L-homocysteine + a 5'-(N7-methyl 5'-triphosphoguanosine)-(ribonucleotide)-[mRNA] in the cytosol. S-adenosyl-L-methionine:mRNA (guanine-7-N-)-methyltransferase, encoded by (Ecto_sp2_M_contig105_395_1) or (Ecto_sp2_M_contig5560_12191_1).
Subsystem: mRNA capping I

- D-glucopyranose 6-phosphate => 1D-myo-inositol 3-monophosphate in the cytosol. 1D-myo-inositol-3-phosphate lyase (isomerizing), encoded by (Ecto_sp2_M_contig3877_9718_1) or (Ecto_sp2_M_contig2468_6861_1).
Subsystem: di-myo-inositol phosphate biosynthesis

- D-glucopyranose 6-phosphate => 1D-myo-inositol 3-monophosphate in the cytosol. 1D-myo-inositol-3-phosphate lyase (isomerizing), encoded by (Ecto_sp2_M_contig3877_9718_1) or (Ecto_sp2_M_contig2468_6861_1).
- a 1-phosphatidyl-1D-myo-inositol 3-phosphate + H2O => a 1-phosphatidyl-1D-myo-inositol + phosphate in the cytosol. phosphatidylinositol-3-phosphatase, encoded by (Ecto_sp2_M_contig2537_7055_1) or (Ecto_sp2_M_contig6323_13172_1) or (Ecto_sp2_M_contig1629_3986_1) or (Ecto_sp2_M_contig881_15791_1) or (Ecto_sp2_M_contig15538_3620_1) or (Ecto_sp2_M_contig308_8280_1 and Ecto_sp2_M_contig9404_16327_1) or (Ecto_sp2_M_contig890_15878_1) or (Ecto_sp2_M_contig13613_2569_1) or (Ecto_sp2_M_contig35_9048_1) or (Ecto_sp2_M_contig1934_5239_1) or (Ecto_sp2_M_contig22179_6205_1) or (Ecto_sp2_M_contig5674_12341_1 and Ecto_sp2_M_contig7298_14302_1 and Ecto_sp2_M_contig7298_14301_1) or (Ecto_sp2_M_contig3301_8711_1) or (Ecto_sp2_M_contig557_12198_1) or (Ecto_sp2_M_contig308_8280_1) or (Ecto_sp2_M_contig22179_6205_1 and Ecto_sp2_M_contig3301_8711_1) or (Ecto_sp2_M_contig9404_16327_1) or (Ecto_sp2_M_contig13195_2292_1) or (Ecto_sp2_M_contig7071_14083_1).
Subsystem: phosphatidylinositol biosynthesis I (bacteria)

- D-glucopyranose 6-phosphate => 1D-myo-inositol 3-monophosphate in the cytosol. 1D-myo-inositol-3-phosphate lyase (isomerizing), encoded by (Ecto_sp2_M_contig3877_9718_1) or (Ecto_sp2_M_contig2468_6861_1).
- 1D-myo-inositol 3-monophosphate + H2O => myo-inositol + phosphate in the cytosol. 1D-myo-Inositol 3-phosphate phosphahydrolase, encoded by (Ecto_sp2_M_contig465_10871_1) or (Ecto_sp2_M_contig3827_9629_1) or (Ecto_sp2_M_contig94_16314_1) or (Ecto_sp2_M_contig2296_6409_1) or (Ecto_sp2_M_contig7_13990_1) or (Ecto_sp2_M_contig1200_1527_1) or (Ecto_sp2_M_contig3512_9071_1).
Subsystem: myo-inositol biosynthesis

- D-glucopyranose 6-phosphate => 1D-myo-inositol 3-monophosphate in the cytosol. 1D-myo-inositol-3-phosphate lyase (isomerizing), encoded by (Ecto_sp2_M_contig3877_9718_1) or (Ecto_sp2_M_contig2468_6861_1).
Subsystem: mycothiol biosynthesis

- myo-inositol + NAD+ <=> scyllo-inosose + NADH + H+ in the cytosol. myo-Inositol:NAD+ 2-oxidoreductase, encoded by (Ecto_sp2_M_contig1005_57_1) or (Ecto_sp2_M_contig1406_2845_1) or (Ecto_sp2_M_contig4281_10350_1) or (Ecto_sp2_M_contig4749_11014_1) or (Ecto_sp2_M_contig1673_4191_1).
- α-D-glucopyranose 1-phosphate <=> D-glucopyranose 6-phosphate in the cytosol. phosphoglucomutase, encoded by (Ecto_sp2_M_contig30018_8132_1) or (Ecto_sp2_M_contig5573_12204_1) or (Ecto_sp2_M_contig15330_3528_1) or (Ecto_sp2_M_contig5113_11559_1) or (Ecto_sp2_M_contig2996_8106_1) or (Ecto_sp2_M_contig1587_3796_1).
Subsystem: streptomycin biosynthesis

- myo-inositol + NAD+ <=> scyllo-inosose + NADH + H+ in the cytosol. myo-Inositol:NAD+ 2-oxidoreductase, encoded by (Ecto_sp2_M_contig1005_57_1) or (Ecto_sp2_M_contig1406_2845_1) or (Ecto_sp2_M_contig4281_10350_1) or (Ecto_sp2_M_contig4749_11014_1) or (Ecto_sp2_M_contig1673_4191_1).
Subsystem: myo-inositol degradation II

- myo-inositol + NAD+ <=> scyllo-inosose + NADH + H+ in the cytosol. myo-Inositol:NAD+ 2-oxidoreductase, encoded by (Ecto_sp2_M_contig1005_57_1) or (Ecto_sp2_M_contig1406_2845_1) or (Ecto_sp2_M_contig4281_10350_1) or (Ecto_sp2_M_contig4749_11014_1) or (Ecto_sp2_M_contig1673_4191_1).
- 3-oxopropanoate + CoA + NAD+ => acetyl-CoA + CO2 + NADH in the cytosol. 3-Oxopropanoate:NAD+ oxidoreductase (decarboxylating,, encoded by (Ecto_sp2_M_contig420_10234_1) or (Ecto_sp2_M_contig1395_2779_1) or (Ecto_sp2_M_contig531_11847_1) or (Ecto_sp2_M_contig9700_16598_1).
Subsystem: myo-inositol degradation I

- NAD+ + ATP => H+ + NADP+ + ADP in the cytosol. ATP:NAD+ 2'-phosphotransferase, encoded by (Ecto_sp2_M_contig3254_8620_1) or (Ecto_sp2_M_contig1198_1510_1) or (Ecto_sp2_M_contig2297_6412_1) or (Ecto_sp2_M_contig15849_3786_1) or (Ecto_sp2_M_contig4655_10876_1) or (Ecto_sp2_M_contig764_14655_1) or (Ecto_sp2_M_contig1754_4554_1).
Subsystem: PWY-8148

- NAD+ + ATP => H+ + NADP+ + ADP in the cytosol. ATP:NAD+ 2'-phosphotransferase, encoded by (Ecto_sp2_M_contig3254_8620_1) or (Ecto_sp2_M_contig1198_1510_1) or (Ecto_sp2_M_contig2297_6412_1) or (Ecto_sp2_M_contig15849_3786_1) or (Ecto_sp2_M_contig4655_10876_1) or (Ecto_sp2_M_contig764_14655_1) or (Ecto_sp2_M_contig1754_4554_1).
- NADPH [cytosol] + NAD+ [cytosol] + H+ [cytosol] <=> NADP+ [cytosol] + NADH [cytosol] + H+ [extracellular]. TRANS-RXN0-277.cp, encoded by Ecto_sp2_M_contig12676_1948_1.
Subsystem: NAD phosphorylation and transhydrogenation

- NAD+ + ATP => H+ + NADP+ + ADP in the cytosol. ATP:NAD+ 2'-phosphotransferase, encoded by (Ecto_sp2_M_contig3254_8620_1) or (Ecto_sp2_M_contig1198_1510_1) or (Ecto_sp2_M_contig2297_6412_1) or (Ecto_sp2_M_contig15849_3786_1) or (Ecto_sp2_M_contig4655_10876_1) or (Ecto_sp2_M_contig764_14655_1) or (Ecto_sp2_M_contig1754_4554_1).
- NADPH [cytosol] + NAD+ [cytosol] + H+ [cytosol] <=> NADP+ [cytosol] + NADH [cytosol] + H+ [extracellular]. TRANS-RXN0-277.cp, encoded by Ecto_sp2_M_contig12676_1948_1.
Subsystem: NAD phosphorylation and dephosphorylation

- NADH [cytosol] + a ubiquinone [cytosol] + 5 H+ [cytosol] <=> 4 H+ [extracellular] + NAD+ [cytosol] + a ubiquinol [cytosol]. NADH dehydrogenase (ubiquinone-8 ), encoded by (Ecto_sp2_M_contig2920_7929_1) or (Ecto_sp2_M_contig8815_15799_1) or (Ecto_sp2_M_contig153_3507_1) or (Ecto_sp2_M_contig7592_14606_1) or (Ecto_sp2_M_contig6974_13963_1) or (Ecto_sp2_M_contig428_10347_1) or (Ecto_sp2_M_contig2529_7038_1) or (Ecto_sp2_M_contig29_7872_1) or (Ecto_sp2_M_contig7568_14585_1) or (Ecto_sp2_M_contig5222_11711_1) or (Ecto_sp2_M_contig3931_9809_1) or (Ecto_sp2_M_contig1068_539_1) or (Ecto_sp2_M_contig12923_2143_1) or (Ecto_sp2_M_contig2023_5536_1) or (Ecto_sp2_M_contig303_8187_1 and Ecto_sp2_M_contig1934_5238_1) or (Ecto_sp2_M_contig1198_1511_1) or (Ecto_sp2_M_contig561_12260_1) or (Ecto_sp2_M_contig894_15912_1) or (Ecto_sp2_M_contig1389_2738_1) or (Ecto_sp2_M_contig1386_2714_1) or (Ecto_sp2_M_contig6968_13952_1) or (Ecto_sp2_M_contig823_15208_1) or (Ecto_sp2_M_contig4013_9953_1) or (Ecto_sp2_M_contig2149_5969_1) or (Ecto_sp2_M_contig3013_8156_1) or (Ecto_sp2_M_contig27838_7613_1) or (Ecto_sp2_M_contig8815_15797_1) or (Ecto_sp2_M_contig1934_5238_1) or (Ecto_sp2_M_contig6413_13296_1 and Ecto_sp2_M_contig2920_7927_1) or (Ecto_sp2_M_contig3931_9809_1 and Ecto_sp2_M_contig13982_2796_1) or (Ecto_sp2_M_contig7162_14169_1) or (Ecto_sp2_M_contig10696_548_1) or (Ecto_sp2_M_contig11008_804_1) or (Ecto_sp2_M_contig1068_533_1) or (Ecto_sp2_M_contig2920_7929_1 and Ecto_sp2_M_contig6413_13293_1) or (Ecto_sp2_M_contig1068_539_1 and Ecto_sp2_M_contig11008_804_1) or (Ecto_sp2_M_contig1304_2216_1) or (Ecto_sp2_M_contig1068_533_1 and Ecto_sp2_M_contig8815_15799_1) or (Ecto_sp2_M_contig2920_7929_1 and Ecto_sp2_M_contig6413_13293_1 and Ecto_sp2_M_contig13982_2797_1) or (Ecto_sp2_M_contig6413_13296_1) or (Ecto_sp2_M_contig13982_2797_1) or (Ecto_sp2_M_contig2920_7927_1) or (Ecto_sp2_M_contig442_10549_1).
Subsystem: NADH to cytochrome bo oxidase electron transfer I

- NADH [cytosol] + a ubiquinone [cytosol] + 5 H+ [cytosol] <=> 4 H+ [extracellular] + NAD+ [cytosol] + a ubiquinol [cytosol]. NADH dehydrogenase (ubiquinone-8 ), encoded by (Ecto_sp2_M_contig2920_7929_1) or (Ecto_sp2_M_contig8815_15799_1) or (Ecto_sp2_M_contig153_3507_1) or (Ecto_sp2_M_contig7592_14606_1) or (Ecto_sp2_M_contig6974_13963_1) or (Ecto_sp2_M_contig428_10347_1) or (Ecto_sp2_M_contig2529_7038_1) or (Ecto_sp2_M_contig29_7872_1) or (Ecto_sp2_M_contig7568_14585_1) or (Ecto_sp2_M_contig5222_11711_1) or (Ecto_sp2_M_contig3931_9809_1) or (Ecto_sp2_M_contig1068_539_1) or (Ecto_sp2_M_contig12923_2143_1) or (Ecto_sp2_M_contig2023_5536_1) or (Ecto_sp2_M_contig303_8187_1 and Ecto_sp2_M_contig1934_5238_1) or (Ecto_sp2_M_contig1198_1511_1) or (Ecto_sp2_M_contig561_12260_1) or (Ecto_sp2_M_contig894_15912_1) or (Ecto_sp2_M_contig1389_2738_1) or (Ecto_sp2_M_contig1386_2714_1) or (Ecto_sp2_M_contig6968_13952_1) or (Ecto_sp2_M_contig823_15208_1) or (Ecto_sp2_M_contig4013_9953_1) or (Ecto_sp2_M_contig2149_5969_1) or (Ecto_sp2_M_contig3013_8156_1) or (Ecto_sp2_M_contig27838_7613_1) or (Ecto_sp2_M_contig8815_15797_1) or (Ecto_sp2_M_contig1934_5238_1) or (Ecto_sp2_M_contig6413_13296_1 and Ecto_sp2_M_contig2920_7927_1) or (Ecto_sp2_M_contig3931_9809_1 and Ecto_sp2_M_contig13982_2796_1) or (Ecto_sp2_M_contig7162_14169_1) or (Ecto_sp2_M_contig10696_548_1) or (Ecto_sp2_M_contig11008_804_1) or (Ecto_sp2_M_contig1068_533_1) or (Ecto_sp2_M_contig2920_7929_1 and Ecto_sp2_M_contig6413_13293_1) or (Ecto_sp2_M_contig1068_539_1 and Ecto_sp2_M_contig11008_804_1) or (Ecto_sp2_M_contig1304_2216_1) or (Ecto_sp2_M_contig1068_533_1 and Ecto_sp2_M_contig8815_15799_1) or (Ecto_sp2_M_contig2920_7929_1 and Ecto_sp2_M_contig6413_13293_1 and Ecto_sp2_M_contig13982_2797_1) or (Ecto_sp2_M_contig6413_13296_1) or (Ecto_sp2_M_contig13982_2797_1) or (Ecto_sp2_M_contig2920_7927_1) or (Ecto_sp2_M_contig442_10549_1).
Subsystem: NADH to cytochrome bd oxidase electron transfer I

- NADH + menadione + H+ => NAD+ + menadiol in the cytosol. NADH dehydrogenase (quinone), encoded by (Ecto_sp2_M_contig823_15208_1) or (Ecto_sp2_M_contig8815_15797_1) or (Ecto_sp2_M_contig2023_5536_1) or (Ecto_sp2_M_contig7592_14606_1) or (Ecto_sp2_M_contig1068_539_1) or (Ecto_sp2_M_contig6968_13952_1) or (Ecto_sp2_M_contig10696_548_1) or (Ecto_sp2_M_contig6413_13296_1 and Ecto_sp2_M_contig2920_7927_1) or (Ecto_sp2_M_contig3013_8156_1) or (Ecto_sp2_M_contig7568_14585_1) or (Ecto_sp2_M_contig12923_2143_1) or (Ecto_sp2_M_contig1068_533_1) or (Ecto_sp2_M_contig153_3507_1) or (Ecto_sp2_M_contig29_7872_1) or (Ecto_sp2_M_contig1386_2714_1).
Subsystem: menaquinol-4 biosynthesis II

- N-Acetyl-D-mannosamine + ATP => H+ + N-acetyl-D-mannosamine 6-phosphate + ADP in the cytosol. ATP:N-acyl-D-mannosamine 6-phosphotransferase, encoded by Ecto_sp2_M_contig8246_15231_1.
Subsystem: N-acetylneuraminate and N-acetylmannosamine degradation I

- 3 H+ + 3 malonyl-CoA + (E)-4-coumaroyl-CoA => naringenin chalcone + 3 CO2 + 4 CoA in the cytosol. rxn01178, encoded by (Ecto_sp2_M_contig5183_11658_1) or (Ecto_sp2_M_contig3545_9129_1) or (Ecto_sp2_M_contig3845_9661_1 and Ecto_sp2_M_contig2642_7319_1) or (Ecto_sp2_M_contig2642_7319_1) or (Ecto_sp2_M_contig5183_11658_1 and Ecto_sp2_M_contig3545_9129_1) or (Ecto_sp2_M_contig5183_11658_1 and Ecto_sp2_M_contig3545_9129_1 and Ecto_sp2_M_contig3845_9661_1 and Ecto_sp2_M_contig2642_7319_1) or (Ecto_sp2_M_contig3845_9661_1).
Subsystem: aromatic polyketides biosynthesis

- H+ + nitrate + NADPH => nitrite + H2O + NADP+ in the cytosol. NADPH:nitrate oxidoreductase, encoded by (Ecto_sp2_M_contig2773_7596_1) or (Ecto_sp2_M_contig4801_11086_1).
- nitrite + 3 NAD(P)H + 5 H+ => ammonium + 3 NAD(P)+ + 2 H2O in the cytosol. ammonium-hydroxide:NADP+ oxidoreductase, encoded by (Ecto_sp2_M_contig800_15001_1) or (Ecto_sp2_M_contig1005_56_1) or (Ecto_sp2_M_contig12263_1694_1).
Subsystem: nitrate reduction V (assimilatory)